AGORA2 Enterococcus faecium E1904: Methionine and cysteine metabolism
Organism: Enterococcus faecium E1904
12 reactions and 18 genes.

1. S-adenosylhomocysteine nucleosidase reversible (AHCYSNS_r), EC 3.2.2.9
   S-Adenosyl-L-homocysteine + H2O <-> Adenine + S-Ribosyl-L-homocysteine  (cytosol)
   Genes: OK7_RS14960 and OK7_RS14960
   MetaNetX MNXR579

2. S-ribosylhomocysteine cleavage enzyme (RHCCE), EC 4.4.1.21
   S-Ribosyl-L-homocysteine -> 4,5-dihydroxy-2,3-pentanedione + L-homocysteine  (cytosol)
   Genes: OK7_RS15285
   MetaNetX MNXR4623

3. Cystathionine Beta-Synthase (CYSTS), EC 4.2.1.22
   L-homocysteine + L-serine -> L-cystathionine + H2O  (cytosol)
   Genes: 1138915.3.1007_8.peg or 1138915.3.247_5.peg
   Rhea 10115; KEGG R01290; MetaNetX MNXR97019

4. Cystathionine G-Lyase (CYSTGL), EC 4.4.1.1
   L-cystathionine + H2O -> 2-Oxobutanoate + L-cysteine + Ammonium  (cytosol)
   Genes: OK7_RS15280
   Rhea 14008; KEGG R01001; MetaNetX MNXR97012

5. Cysteine Desulfhydrase (CYSDS), EC 4.4.1.1
   L-cysteine + H2O -> Hydrogen sulfide + Ammonium + Pyruvate  (cytosol)
   Genes: OK7_RS15280 or OK7_RS21115
   MetaNetX MNXR82085

6. cysteine synthase (CYSS), EC 2.5.1.47
   O-Acetyl-L-serine + Hydrogen sulfide -> Acetate + L-cysteine + H+  (cytosol)
   Genes: 1138915.3.1007_8.peg or 1138915.3.247_5.peg
   MetaNetX MNXR30965

7. cysteine synthase (Thiosulfate) (CYSS3r), EC 2.5.1.47
   O-Acetyl-L-serine + Reduced thioredoxin + thiosulfate(2-) <-> Acetate + L-cysteine + H+ + Sulfite + Oxidized thioredoxin  (cytosol)
   Genes: OK7_RS08495
   MetaNetX MNXR82091

8. L-methionine-S-oxide reductase, reversible (METSOXR1r), EC 1.8.4.13, 1.8.4.14
   L-Methionine Sulfoxide + Reduced thioredoxin <-> H2O + L-methionine + Oxidized thioredoxin  (cytosol)
   Genes: OK7_RS17870 or OK7_RS09400 or OK7_RS19285
   MetaNetX MNXR83306

9. Methionine Adenosyltransferase (METAT), EC 2.5.1.6
   ATP + H2O + L-methionine -> S-Adenosyl-L-methionine + phosphate + Diphosphate  (cytosol)
   Genes: OK7_RS11440
   Rhea 21083; KEGG R00177; MetaNetX MNXR101407

10. 5 methyltetrahydropteroyltriglutamate homocysteine S methyltransferase (MTHPTGHM), EC 2.1.1.14
   5 Methyltetrahydropteroyltri L glutamate + L-homocysteine -> L-methionine + Tetrahydropteroyltri L glutamate  (cytosol)
   Genes: 1138915.3.1319_20.peg or 1138915.3.779_20.peg
   MetaNetX MNXR7613

11. Serine acetyltransferase (EC 2.3.1.30) (SERATi)
   Acetyl-CoA + L-serine -> O-Acetyl-L-serine + CoA  (cytosol)
   Genes: 1138915.3.1000_3.peg or 1138915.3.1529_2.peg or 1138915.3.1550_1.peg
   MetaNetX MNXR4808

12. L-Serine Ammonia-Lyase Ec:4.3.1.17 (r0060)
   L-serine -> Ammonium + Pyruvate  (cytosol)
   Genes: OK7_RS10180 and OK7_RS10185
   MetaNetX MNXR84190

Genes: OK7_RS14960, OK7_RS15280, OK7_RS21115, 1138915.3.1007_8.peg, 1138915.3.247_5.peg, OK7_RS08495, OK7_RS11440, OK7_RS17870, OK7_RS09400, OK7_RS19285, 1138915.3.1319_20.peg, 1138915.3.779_20.peg, OK7_RS15285, 1138915.3.1000_3.peg, 1138915.3.1529_2.peg, 1138915.3.1550_1.peg, OK7_RS10180, OK7_RS10185